One subsystem of CAG-269_sp904419495 (ParkinsonLab/Chicken_microbiome), a genome-scale metabolic model of an organism or community that the file does not name: 51 reactions and 7 genes.

1. Dodecanoyl-[acyl-carrier protein]:malonyl-CoA C-acyltransferase(decarboxylating, oxoacyl- and enoyl-reducing), EC 1.3.1.9
   H+ + NADH + (2E)-Dodecenoyl-[acp] => NAD + Dodecanoyl-ACP  (cytosol)
   Genes: k141_111_971_2344 or k141_460_4377_2974 or k141_516_10583_11326 or k141_761_5952_6725

2. dodecanoyl-[acyl-carrier-protein]:malonyl-[acyl-carrier-protein] C-acyltransferase (decarboxylating), EC 2.3.1.179, 2.3.1.41
   H+ + Dodecanoyl-ACP + Malonyl-acyl-carrierprotein- => CO2 + 3-oxotetradecanoyl-acp + ACP  (cytosol)
   Genes: k141_111_971_2344 or k141_460_4377_2974 or k141_516_10583_11326 or k141_516_11448_12674 or k141_516_8510_9448

3. Dodecanoyl-[acyl-carrier-protein] hydrolase, EC 3.1.2.21
   H2O + Dodecanoyl-ACP => H+ + ACP + ddca  (cytosol)
   Genes: k141_171_3402_1183

4. (3R)-3-Hydroxybutanoyl-[acyl-carrier-protein] hydro-lyase, EC 4.2.1.59, 4.2.1.58, 4.2.1.60, 4.2.1.61
   (R)-3-Hydroxybutanoyl-[acyl-carrier protein] => H2O + But-2-enoyl-[acyl-carrier protein]  (cytosol)

5. Butyryl-[acyl-carrier protein]:malonyl-CoA C-acyltransferase(decarboxylating, oxoacyl- and enoyl-reducing), EC 1.3.1.9
   H+ + NADH + But-2-enoyl-[acyl-carrier protein] => NAD + Butyryl-ACP  (cytosol)
   Genes: k141_111_971_2344 or k141_460_4377_2974 or k141_516_10583_11326 or k141_761_5952_6725

6. butyryl-[acyl-carrier protein]:malonyl-[acyl-carrier-protein] C-acyltransferase (decarboxylating), EC 2.3.1.179, 2.3.1.41
   H+ + Butyryl-ACP + Malonyl-acyl-carrierprotein- => CO2 + 3-Oxohexanoyl-[acp] + ACP  (cytosol)
   Genes: k141_111_971_2344 or k141_460_4377_2974 or k141_516_10583_11326 or k141_516_11448_12674 or k141_516_8510_9448

7. 3-hydroxyacyl-[acyl-carrier-protein] dehydratase (n-C4:0), EC 4.2.1.59, 4.2.1.58, 4.2.1.60, 4.2.1.61
   (R)-3-Hydroxyacyl-[acyl-carrier protein] <=> H2O + But-2-enoyl-[acyl-carrier protein]  (cytosol)

8. (3R)-3-Hydroxybutanoyl-[acyl-carrier-protein] hydro-lyase, EC 2.3.1.85, 2.3.1.86
   D-3-Hydroxyhexanoyl-[acp] <=> H2O + (2E)-Hexenoyl-[acp]  (cytosol)
   Genes: k141_111_971_2344 or k141_460_4377_2974 or k141_516_10583_11326

9. Hexanoyl-[acyl-carrier protein]:malonyl-CoA C-acyltransferase(decarboxylating, oxoacyl- and enoyl-reducing), EC 1.3.1.9
   H+ + NADH + (2E)-Hexenoyl-[acp] => NAD + Hexanoyl-ACP  (cytosol)
   Genes: k141_111_971_2344 or k141_460_4377_2974 or k141_516_10583_11326 or k141_761_5952_6725

10. hexanoyl-[acyl-carrier protein]:malonyl-[acyl-carrier-protein] C-acyltransferase (decarboxylating), EC 2.3.1.179, 2.3.1.41
   H+ + Hexanoyl-ACP + Malonyl-acyl-carrierprotein- => CO2 + 3-oxooctanoyl-acp + ACP  (cytosol)
   Genes: k141_111_971_2344 or k141_460_4377_2974 or k141_516_10583_11326 or k141_516_11448_12674 or k141_516_8510_9448

11. (3R)-3-Hydroxypalmitoyl-[acyl-carrier-protein] hydro-lyase, EC 2.3.1.85, 2.3.1.86
   R-3-hydroxypalmitoyl-acyl-carrierprotein- <=> H2O + (2E)-Hexadecenoyl-[acp]  (cytosol)
   Genes: k141_111_971_2344 or k141_460_4377_2974 or k141_516_10583_11326

12. Hexadecanoyl-[acyl-carrier protein]:malonyl-CoA C-acyltransferase(decarboxylating, oxoacyl- and enoyl-reducing), EC 1.3.1.9
   H+ + NADH + (2E)-Hexadecenoyl-[acp] => NAD + hexadecanoyl-acp  (cytosol)
   Genes: k141_111_971_2344 or k141_460_4377_2974 or k141_516_10583_11326 or k141_761_5952_6725

13. trans hexadecenoyl-[acp] reductase, EC 1.3.1.9
   H+ + NADH + (2E)-Hexadecenoyl-[acp] => NAD + Palmitoyl-ACP  (cytosol)
   Genes: k141_761_5952_6725

14. 3-oxoacyl-[acyl-carrier-protein] synthase (n-C18:0), EC 2.3.1.179, 2.3.1.41
   H+ + Malonyl-acyl-carrierprotein- + Palmitoyl-ACP => CO2 + ACP + 3-Oxooctadecanoyl-[acyl-carrier protein]  (cytosol)
   Genes: k141_516_11448_12674

15. (3R)-3-Hydroxybutanoyl-[acyl-carrier-protein] hydro-lyase, EC 2.3.1.85, 2.3.1.86
   (R)-3-Hydroxydecanoyl-[acyl-carrier protein] <=> H2O + (2E)-Decenoyl-[acp]  (cytosol)
   Genes: k141_111_971_2344 or k141_460_4377_2974 or k141_516_10583_11326

16. Decanoyl-[acyl-carrier protein]:malonyl-CoA C-acyltransferase(decarboxylating, oxoacyl- and enoyl-reducing), EC 1.3.1.9
   H+ + NADH + (2E)-Decenoyl-[acp] => NAD + Decanoyl-ACP  (cytosol)
   Genes: k141_111_971_2344 or k141_460_4377_2974 or k141_516_10583_11326 or k141_761_5952_6725

17. Decanoyl-[acyl-carrier protein]:malonyl-[acyl-carrier-protein] C-acyltransferase (decarboxylating), EC 2.3.1.179, 2.3.1.41
   H+ + Decanoyl-ACP + Malonyl-acyl-carrierprotein- => CO2 + 3-oxododecanoyl-acp + ACP  (cytosol)
   Genes: k141_111_971_2344 or k141_460_4377_2974 or k141_516_10583_11326 or k141_516_11448_12674 or k141_516_8510_9448

18. fatty-acyl-ACP hydrolase, EC 3.1.2.14
   H2O + Decanoyl-ACP => H+ + ACP + Decanoate  (cytosol)

19. (3R)-3-Hydroxybutanoyl-[acyl-carrier-protein] hydro-lyase, EC 2.3.1.85, 2.3.1.86
   (R)-3-Hydroxyoctanoyl-[acyl-carrier protein] => H2O + (2E)-Octenoyl-[acp]  (cytosol)
   Genes: k141_111_971_2344 or k141_460_4377_2974 or k141_516_10583_11326

20. Octanoyl-[acyl-carrier protein]:malonyl-CoA C-acyltransferase(decarboxylating, oxoacyl- and enoyl-reducing), EC 1.3.1.9
   H+ + NADH + (2E)-Octenoyl-[acp] => NAD + Octanoyl-ACP  (cytosol)
   Genes: k141_111_971_2344 or k141_460_4377_2974 or k141_516_10583_11326 or k141_761_5952_6725

21. Octanoyl-[acyl-carrier protein]:malonyl-[acyl-carrier-protein] C-acyltransferase (decarboxylating), EC 2.3.1.179, 2.3.1.41
   H+ + Octanoyl-ACP + Malonyl-acyl-carrierprotein- => CO2 + 3-oxodecanoyl-acp + ACP  (cytosol)
   Genes: k141_111_971_2344 or k141_460_4377_2974 or k141_516_10583_11326 or k141_516_11448_12674 or k141_516_8510_9448

22. fatty-acyl-ACP hydrolase, EC 3.1.2.14
   H2O + Octanoyl-ACP => H+ + ACP + octanoate  (cytosol)

23. (3R)-3-Hydroxypalmitoyl-[acyl-carrier-protein] hydro-lyase, EC 2.3.1.85, 2.3.1.86
   HMA <=> H2O + (2E)-Tetradecenoyl-[acp]  (cytosol)
   Genes: k141_111_971_2344 or k141_460_4377_2974 or k141_516_10583_11326

24. Tetradecanoyl-[acyl-carrier protein]:malonyl-CoA C-acyltransferase(decarboxylating, oxoacyl- and enoyl-reducing), EC 1.3.1.9
   H+ + NADH + (2E)-Tetradecenoyl-[acp] => NAD + Myristoyl-ACP  (cytosol)
   Genes: k141_111_971_2344 or k141_460_4377_2974 or k141_516_10583_11326 or k141_761_5952_6725

25. Tetradecanoyl-[acyl-carrier protein]:malonyl-[acyl-carrier-protein] C-acyltransferase (decarboxylating), EC 2.3.1.179, 2.3.1.41
   H+ + Myristoyl-ACP + Malonyl-acyl-carrierprotein- => CO2 + 3-oxohexadecanoyl-acp + ACP  (cytosol)
   Genes: k141_111_971_2344 or k141_460_4377_2974 or k141_516_10583_11326 or k141_516_11448_12674 or k141_516_8510_9448

26. fatty-acyl-ACP hydrolase, EC 3.1.2.14
   H2O + Myristoyl-ACP => H+ + ACP + Myristic acid  (cytosol)

27. acyl-[acyl-carrier-protein]:NAD+ oxidoreductase, EC 1.3.1.9
   H+ + NADH + trans-2,3-Dehydroacyl-[acyl-carrier protein] => NAD + Acyl-[acyl-carrier protein]  (cytosol)
   Genes: k141_761_5952_6725

28. (3R)-3-Hydroxypalmitoyl-[acyl-carrier protein] hydro-lyase, EC 4.2.1.59, 4.2.1.58, 4.2.1.60, 4.2.1.61
   R-3-hydroxypalmitoyl-acyl-carrierprotein- <=> H2O + 2-Hexadecenoyl-[acyl-carrier protein]  (cytosol)

29. rxn07579, EC 1.3.1.9
   H+ + NADH + (2E)-Octadecenoyl-[acp] => NAD + Stearoyl-[acyl-carrier protein]  (cytosol)
   Genes: k141_761_5952_6725

30. RXN-9548, EC 3.1.2.14
   H2O + Stearoyl-[acyl-carrier protein] => H+ + ACP + ocdca  (cytosol)

31. 3-hydroxyacyl-[acyl-carrier-protein] dehydratase (n-C12:1), EC 4.2.1.59, 4.2.1.58, 4.2.1.60, 4.2.1.61
   (R)-3-hydroxy-cis-dodec-5-enoyl-[acyl-carrier protein] => H2O + trans-3-cis-5-dodecenoyl-[acyl-carrier protein]  (cytosol)

32. enoyl-[acyl-carrier-protein] reductase (NADH) (n-C12:1), EC 1.3.1.9
   H+ + NADH + trans-3-cis-5-dodecenoyl-[acyl-carrier protein] <=> NAD + cis-dodec-5-enoyl-[acyl-carrier protein]  (cytosol)
   Genes: k141_761_5952_6725

33. 3-oxoacyl-[acyl-carrier-protein] synthase (n-C14:1), EC 2.3.1.179, 2.3.1.41
   H+ + Malonyl-acyl-carrierprotein- + cis-dodec-5-enoyl-[acyl-carrier protein] => CO2 + ACP + 3-oxo-cis-myristol-7-eoyl-[acyl-carrier protein]  (cytosol)
   Genes: k141_516_11448_12674

34. 3-hydroxyacyl-[acyl-carrier-protein] dehydratase (n-C14:1), EC 4.2.1.59, 4.2.1.58, 4.2.1.60, 4.2.1.61
   (R)-3-hydroxy-cis-myristol-7-eoyl-[acyl-carrier protein] => H2O + trans-3-cis-7-myristoleoyl-[acyl-carrier protein]  (cytosol)

35. enoyl-[acyl-carrier-protein] reductase (NADH) (n-C14:1), EC 1.3.1.9
   H+ + NADH + trans-3-cis-7-myristoleoyl-[acyl-carrier protein] <=> NAD + Tetradecenoyl-ACP  (cytosol)
   Genes: k141_761_5952_6725

36. 3-oxoacyl-[acyl-carrier-protein] synthase (n-C16:1), EC 2.3.1.179, 2.3.1.41
   H+ + Malonyl-acyl-carrierprotein- + Tetradecenoyl-ACP => CO2 + ACP + 3-oxo-cis-palm-9-eoyl-[acyl-carrier protein]  (cytosol)
   Genes: k141_516_11448_12674

37. 3-hydroxyacyl-[acyl-carrier-protein] dehydratase (n-C16:1), EC 4.2.1.59, 4.2.1.58, 4.2.1.60, 4.2.1.61
   (R)-3-hydroxy-cis-palm-9-eoyl-[acyl-carrier protein] => H2O + trans-3-cis-9-palmitoleoyl-[acyl-carrier protein]  (cytosol)

38. enoyl-[acyl-carrier-protein] reductase (NADH) (n-C16:1), EC 1.3.1.9
   H+ + NADH + trans-3-cis-9-palmitoleoyl-[acyl-carrier protein] <=> NAD + Hexadecenoyl-ACP  (cytosol)
   Genes: k141_761_5952_6725

39. 3-oxoacyl-[acyl-carrier-protein] synthase (n-C18:1), EC 2.3.1.179, 2.3.1.41
   H+ + Malonyl-acyl-carrierprotein- + Hexadecenoyl-ACP => CO2 + ACP + 3-oxo-cis-vacc-11-enoyl-[acyl-carrier protein]  (cytosol)
   Genes: k141_516_11448_12674

40. 3-hydroxyacyl-[acyl-carrier-protein] dehydratase (n-C18:0), EC 4.2.1.59, 4.2.1.58, 4.2.1.60, 4.2.1.61
   R-3-Hydroxyoctadecanoyl-acyl-carrierprotein- => H2O + trans-octadec-2-enoyl-[acyl-carrier protein]  (cytosol)

41. 3-hydroxyacyl-[acyl-carrier-protein] dehydratase (n-C18:1), EC 4.2.1.59, 4.2.1.58, 4.2.1.60, 4.2.1.61
   (R)-3-hydroxy-cis-vacc-11-enoyl-[acyl-carrier protein] => H2O + trans-3-cis-11-vacceoyl-[acyl-carrier protein]  (cytosol)

42. enoyl-[acyl-carrier-protein] reductase (NADH) (n-C18:1), EC 1.3.1.9
   H+ + NADH + trans-3-cis-11-vacceoyl-[acyl-carrier protein] <=> NAD + Octadecenoyl-ACP  (cytosol)
   Genes: k141_761_5952_6725

43. 3-oxoacyl-[acyl-carrier-protein] synthase (n-C12:1), EC 2.3.1.179, 2.3.1.41
   H+ + Malonyl-acyl-carrierprotein- + cis-dec-3-enoyl-[acyl-carrier protein] => CO2 + ACP + 3-oxo-cis-dodec-5-enoyl-[acyl-carrier protein]  (cytosol)
   Genes: k141_516_11448_12674

44. fatty-acyl-ACP hydrolase, EC 3.1.2.14
   H2O + Octadecanoyl-ACP => H+ + ACP + ocdca  (cytosol)

45. b-ketoacyl synthetase (Iso-C14:0), EC 2.3.1.179, 2.3.1.41
   12 H+ + 8 NADPH + 4 Malonyl-acyl-carrierprotein- + Iso-C6:0 ACP => 4 H2O + 4 CO2 + 8 NADP + 4 ACP + Iso-C14:0 ACP  (cytosol)
   Genes: k141_516_11448_12674

46. b-ketoacyl synthetase (Iso-C15:0), EC 2.3.1.179, 2.3.1.41
   12 H+ + 8 NADPH + 4 Malonyl-acyl-carrierprotein- + Iso-C7:0 ACP => 4 H2O + 4 CO2 + 8 NADP + 4 ACP + iso-C15:0 ACP  (cytosol)
   Genes: k141_516_11448_12674

47. b-ketoacyl synthetase (C15:0), EC 2.3.1.179, 2.3.1.41
   15 H+ + 10 NADPH + 5 Malonyl-acyl-carrierprotein- + Fatty Acid (n-C5:0 ACP) => 5 H2O + 5 CO2 + 10 NADP + 5 ACP + pentadecanoyl-ACP (n-C15:0ACP)  (cytosol)
   Genes: k141_516_11448_12674

48. b-ketoacyl synthetase (Iso-C16:0), EC 2.3.1.179, 2.3.1.41
   15 H+ + 10 NADPH + 5 Malonyl-acyl-carrierprotein- + Iso-C6:0 ACP => 5 H2O + 5 CO2 + 10 NADP + 5 ACP + Iso-C16:0 ACP  (cytosol)
   Genes: k141_516_11448_12674

49. b-ketoacyl synthetase (C17:0), EC 2.3.1.179, 2.3.1.41
   18 H+ + 12 NADPH + 6 Malonyl-acyl-carrierprotein- + Fatty Acid (n-C5:0 ACP) => 6 H2O + 6 CO2 + 12 NADP + 6 ACP + heptadecanoyl-ACP (n-C17:0ACP)  (cytosol)
   Genes: k141_516_11448_12674

50. MALONYL-ACPDECARBOX-RXN, EC 2.3.1.179, 2.3.1.41
   H+ + Malonyl-acyl-carrierprotein- => CO2 + Acetyl-ACP  (cytosol)
   Genes: k141_516_11448_12674

51. Acyl-[acyl-carrier-protein]:malonyl-[acyl-carrier-protein] C-acyltransferase (decarboxylating), EC 2.3.1.179, 2.3.1.41
   H+ + Malonyl-acyl-carrierprotein- + Acetyl-ACP => CO2 + Acetoacetyl-ACP + ACP  (cytosol)
   Genes: k141_111_971_2344 or k141_460_4377_2974 or k141_516_10583_11326 or k141_516_11448_12674 or k141_516_8510_9448

Genes: k141_111_971_2344, k141_460_4377_2974, k141_516_10583_11326, k141_761_5952_6725, k141_516_11448_12674, k141_516_8510_9448, k141_171_3402_1183

Subsystem: palmitoleate biosynthesis I (from (5Z)-dodec-5-enoate)